Aminobenzoate degradation in Syntrophobacter fumaroxidans (strain DSM 10017 / MPOB)
Subsystem of Path2Models BMID000000140252, a genome-scale metabolic model of Syntrophobacter fumaroxidans (strain DSM 10017 / MPOB). It holds 7 reactions and 7 genes.
The model assigns no subsystems; reactions are grouped by the KEGG pathway of their KEGG reaction, so a group may be only a fragment of its pathway. Arrows are two-way because the pipeline did not curate directions.

reaction | equation | compartment | EC | gene rule | PMID
MNXR59251_i: Benzoyl phosphate phosphohydrolase | H2O + Benzoyl phosphate <-> 2 H(+) + benzoate + phosphate | intracellular | 3.6.1.7 | Sfum_1427 | -
MNXR9872_i: Nitrile aminohydrolase | 2 H2O + benzonitrile <-> NH4(+) + benzoate | intracellular | 3.5.5.1, 3.5.5.5, 3.5.5.7 | Sfum_2312 | -
MNXR9744_i: benzoate:CoA ligase (AMP-forming) | diphosphate(3-) + AMP + benzoyl-CoA <-> CoA + benzoate + ATP | intracellular | 6.2.1.25 | MetaCyc_GH6P_2681_MONOMER | -
MNXR7078_i: benzoylformate carboxy-lyase (benzaldehyde-forming) | H(+) + phenylglyoxylate <-> CO(2) + benzaldehyde | intracellular | 4.1.1.7 | Sfum_1851 | -
MNXR15111_i: 4-Hydroxybenzoylformate carboxy-lyase | H(+) + 4-hydroxyphenylglyoxylate <-> CO(2) + 4-hydroxybenzaldehyde | intracellular | 4.1.1.7 | Sfum_1851 | -
MNXR60527_i: 3-hydroxy-5-oxohexanoyl-CoA:acetate CoA-transferase | acetate + 3-hydroxy-5- oxohexanoyl-CoA <-> acetyl-CoA(4-) + 3-hydroxy-5-oxohexanoate | intracellular | 2.8.3.-, 2.8.3.8 | Sfum_2291 | -
MNXR1863_i: (S)-3-Hydroxybutanoyl-CoA hydro-lyase | H2O + crotonoyl-CoA(4-) <-> (S)-3-hydroxybutanoyl-CoA(4-) | intracellular | 4.2.1.-, 4.2.1.116, 4.2.1.17, 4.2.1.55 | MetaCyc_GH6P_1424_MONOMER or MetaCyc_GH6P_3639_MONOMER | -

Genes: Sfum_1427, Sfum_2312, Sfum_1851, Sfum_2291, MetaCyc_GH6P_2681_MONOMER, MetaCyc_GH6P_1424_MONOMER, MetaCyc_GH6P_3639_MONOMER